A KEGG organism pathway
Organism: Campylobacter jejuni subsp. jejuni IA3902 (Prokaryotes > Bacteria > Campylobacterota > Campylobacter)
Derived from the reference map by orthology, which does not show that the pathway is active here.

[Genes]
  CJSA_0076: putative aspartate racemase [K01779; EC 5.1.1.13]

[Compounds on the reference map, across all species]
L-Serine; Viomycin; Bleomycin B2; Microcystin LR; Gramicidin S; Pristinamycin IA; Mycosubtilin; Tyrocidine; Fengycin; Surfactin; Lichenysin D; Iturin A; Bacillomycin D; Syringomycin; Bacitracin A; Aminomalonyl-[acp]; Colibactin

Name of this pathway: Nonribosomal peptide structures - Campylobacter jejuni subsp. jejuni IA3902
KEGG pathway cji01054
Class: Metabolism > Metabolism of terpenoids and polyketides
